One subsystem of Draft_meliloti_refined_model (diCenzo-GC/Tn-Core), a genome-scale metabolic model of an organism or community that the file does not name: 7 reactions and 14 genes.
The model file names no subsystems; reactions are grouped by the subsystem or pathway that their identifiers have in BiGG, VMH, KEGG or MetaCyc, so a group may be only a fragment of its pathway.

reaction | equation | compartment | EC | gene rule | PMID
(S)-3-Hydroxybutanoyl-CoA:NAD+ oxidoreductase | NAD + (S)-3-Hydroxybutyryl-CoA <=> H+ + NADH + Acetoacetyl-CoA | cytosol | 1.1.1.211, 1.1.1.35 | (smc02227 and (smc01638 or smc02227 or sma1452)) or (smc02227 or sma1452 or smc01638) | -
Acetyl-CoA:acetyl-CoA C-acetyltransferase | 2 Acetyl-CoA <=> CoA + Acetoacetyl-CoA | cytosol | 2.3.1.9 | (smc00966) or (smc00966) | -
Glutaryl-CoA:(acceptor) 2,3-oxidoreductase (decarboxylating) | H+ + FAD + Glutaryl-CoA <=> CO2 + Crotonyl-CoA + FADH2 | cytosol | 1.3.99.7 | smb21181 | -
Butanoyl-CoA:oxygen 2-oxidoreductase | Crotonyl-CoA + FADH2 => H+ + FAD + Butyryl-CoA | cytosol | 1.3.3.6, 1.3.8.1, 1.3.99.- | smb21121 | -
(S)-3-Hydroxybutanoyl-CoA hydro-lyase | (S)-3-Hydroxybutyryl-CoA <=> H2O + Crotonyl-CoA | cytosol | 4.2.1.-, 4.2.1.17, 4.2.1.55 | smc01669 or smc00976 or smc01638 | -
primary_alcohol:NAD+ oxidoreductase | NAD + 1-Alcohol <=> H+ + NADH + RCHO | cytosol | 1.1.1.1, 1.1.1.71 | smb20388 or sma1296 or smc04270 or smc00680 or smc01582 or smc01816 | -
(S)-3-Hydroxybutanoyl-CoA 3-epimerase | (S)-3-Hydroxybutyryl-CoA <=> (R)-3-Hydroxybutanoyl-CoA | cytosol | 5.1.2.3 | smc02227 or smc02227 | -

Genes: smc02227, smc01638, sma1452, smc00966, smb21181, smb21121, smb20388, sma1296, smc04270, smc00680, smc01582, smc01816, smc01669, smc00976

Subsystem: Fatty Acid Degradation